# Purine metabolism - Francisella tularensis subsp. holarctica 425
KEGG pathway ftz00230
Organism: Francisella tularensis subsp. holarctica 425 (Prokaryotes > Bacteria > other Gammaproteobacteria > Francisella)
Projected from a reference pathway through KEGG orthologs, so not all of it need apply to this organism.
Class: Metabolism > Nucleotide metabolism

De novo purine biosynthesis, PRPP + glutamine => IMP (module M00048, complete in this genome)
Step 1: 5-Phospho-alpha-D-ribose 1-diphosphate + L-Glutamine => 5-Phosphoribosylamine. 5-Phosphoribosylamine + Diphosphate + L-Glutamate <=> L-Glutamine + 5-Phospho-alpha-D-ribose 1-diphosphate + H2O (R01072, EC 2.4.2.14). Catalysed by amidophosphoribosyltransferase: purF (CH68_2016).
Step 2: 5-Phosphoribosylamine => 5'-Phosphoribosylglycinamide. ATP + 5-Phosphoribosylamine + Glycine <=> ADP + Orthophosphate + 5'-Phosphoribosylglycinamide (R04144, EC 6.3.4.13). Catalysed by fusion protein PurCD: purD (CH68_420).
Step 3: 5'-Phosphoribosylglycinamide => 5'-Phosphoribosyl-N-formylglycinamide. 10-Formyltetrahydrofolate + 5'-Phosphoribosylglycinamide <=> Tetrahydrofolate + 5'-Phosphoribosyl-N-formylglycinamide (R04325, EC 2.1.2.2). Catalysed by phosphoribosylglycinamide formyltransferase 1: purN (CH68_421). Alternatively: Formate + ATP + 5'-Phosphoribosylglycinamide <=> ADP + Orthophosphate + 5'-Phosphoribosyl-N-formylglycinamide (R06974, EC 6.3.1.21). Catalysed by phosphoribosylglycinamide formyltransferase 2: purT (CH68_86).
Step 4: 5'-Phosphoribosyl-N-formylglycinamide => 2-(Formamido)-N1-(5'-phosphoribosyl)acetamidine. ATP + 5'-Phosphoribosyl-N-formylglycinamide + L-Glutamine + H2O <=> ADP + Orthophosphate + 2-(Formamido)-N1-(5'-phosphoribosyl)acetamidine + L-Glutamate (R04463, EC 6.3.5.3). Catalysed by phosphoribosylformylglycinamidine synthase: purL (CH68_2015).
Step 5: 2-(Formamido)-N1-(5'-phosphoribosyl)acetamidine => Aminoimidazole ribotide. ATP + 2-(Formamido)-N1-(5'-phosphoribosyl)acetamidine <=> ADP + Orthophosphate + Aminoimidazole ribotide (R04208, EC 6.3.3.1). Catalysed by phosphoribosylformylglycinamidine cyclo-ligase: purM (CH68_419).
Step 6: Aminoimidazole ribotide => 5-Carboxyamino-1-(5-phospho-D-ribosyl)imidazole. ATP + Aminoimidazole ribotide + HCO3- <=> ADP + Orthophosphate + 5-Carboxyamino-1-(5-phospho-D-ribosyl)imidazole (R07404, EC 6.3.4.18). Catalysed by 5-(carboxyamino)imidazole ribonucleotide synthase: purK (CH68_424).
Step 7: 5-Carboxyamino-1-(5-phospho-D-ribosyl)imidazole <=> 1-(5-Phospho-D-ribosyl)-5-amino-4-imidazolecarboxylate (R07405, EC 5.4.99.18). Catalysed by 5-(carboxyamino)imidazole ribonucleotide mutase: purE (CH68_422).
Step 8: 1-(5-Phospho-D-ribosyl)-5-amino-4-imidazolecarboxylate <=> 1-(5'-Phosphoribosyl)-5-amino-4-(N-succinocarboxamide)-imidazole. ATP + 1-(5-Phospho-D-ribosyl)-5-amino-4-imidazolecarboxylate + L-Aspartate <=> ADP + Orthophosphate + 1-(5'-Phosphoribosyl)-5-amino-4-(N-succinocarboxamide)-imidazole (R04591, EC 6.3.2.6). Catalysed by fusion protein PurCD: purD.
Step 9: 1-(5'-Phosphoribosyl)-5-amino-4-(N-succinocarboxamide)-imidazole <=> 1-(5'-Phosphoribosyl)-5-amino-4-imidazolecarboxamide. 1-(5'-Phosphoribosyl)-5-amino-4-(N-succinocarboxamide)-imidazole <=> Fumarate + 1-(5'-Phosphoribosyl)-5-amino-4-imidazolecarboxamide (R04559, EC 4.3.2.2). Catalysed by adenylosuccinate lyase: purB (CH68_2005).
Step 10: 1-(5'-Phosphoribosyl)-5-amino-4-imidazolecarboxamide => 1-(5'-Phosphoribosyl)-5-formamido-4-imidazolecarboxamide. 10-Formyltetrahydrofolate + 1-(5'-Phosphoribosyl)-5-amino-4-imidazolecarboxamide <=> Tetrahydrofolate + 1-(5'-Phosphoribosyl)-5-formamido-4-imidazolecarboxamide (R04560, EC 2.1.2.3). Catalysed by phosphoribosylaminoimidazolecarboxamide formyltransferase / IMP cyclohydrolase: purH (CH68_2086).
Step 11: 1-(5'-Phosphoribosyl)-5-formamido-4-imidazolecarboxamide <=> IMP. IMP + H2O <=> 1-(5'-Phosphoribosyl)-5-formamido-4-imidazolecarboxamide (R01127, EC 3.5.4.10). Catalysed by phosphoribosylaminoimidazolecarboxamide formyltransferase / IMP cyclohydrolase: purH.

Guanine ribonucleotide biosynthesis, IMP => GDP,GTP (module M00050, complete in this genome)
Step 1: IMP => Xanthosine 5'-phosphate. IMP + NAD+ + H2O <=> Xanthosine 5'-phosphate + NADH + H+ (R01130, EC 1.1.1.205). Catalysed by IMP dehydrogenase: guaB (CH68_1603).
Step 2: Xanthosine 5'-phosphate => GMP. ATP + Xanthosine 5'-phosphate + Ammonia <=> AMP + Diphosphate + GMP (R01230, EC 6.3.5.2). Catalysed by GMP synthase (glutamine-hydrolysing): guaA (CH68_1148). Alternatively: ATP + Xanthosine 5'-phosphate + L-Glutamine + H2O <=> AMP + Diphosphate + GMP + L-Glutamate (R01231, EC 6.3.5.2). Catalysed by GMP synthase (glutamine-hydrolysing): guaA.
Step 3: GMP <=> GDP. ATP + GMP <=> ADP + GDP (R00332, EC 2.7.4.8). Catalysed by guanylate kinase: gmk (CH68_1511).
Step 4: GDP <=> GTP. ATP + GDP <=> ADP + GTP (R00330, EC 2.7.4.6). Catalysed by nucleoside-diphosphate kinase: ndk (CH68_1418).

Adenine ribonucleotide biosynthesis, IMP => ADP,ATP (module M00049, complete in this genome)
Step 1: IMP => N6-(1,2-Dicarboxyethyl)-AMP. GTP + IMP + L-Aspartate <=> GDP + Orthophosphate + N6-(1,2-Dicarboxyethyl)-AMP (R01135, EC 6.3.4.4). Catalysed by adenylosuccinate synthase: purA (CH68_2087).
Step 2: N6-(1,2-Dicarboxyethyl)-AMP => AMP. N6-(1,2-Dicarboxyethyl)-AMP <=> Fumarate + AMP (R01083, EC 4.3.2.2). Catalysed by adenylosuccinate lyase: purB.
Step 3: AMP <=> ADP. ATP + AMP <=> 2 ADP (R00127, EC 2.7.4.3). Catalysed by adenylate kinase: CH68_858.
Step 4: ADP <=> ATP. ATP + NDP <=> ADP + Nucleoside triphosphate (R00331, EC 2.7.4.6). Catalysed by nucleoside-diphosphate kinase: ndk.

Deoxyribonucleotide biosynthesis, ADP/GDP/CDP/UDP => dATP/dGTP/dCTP/dUTP (module M00053, complete in this genome)
Step 1: ADP => dADP. dADP + Thioredoxin disulfide + H2O <=> Thioredoxin + ADP (R02017, EC 1.17.4.1). Catalysed by ribonucleoside-diphosphate reductase alpha chain: CH68_1058; ribonucleoside-diphosphate reductase beta chain: CH68_1055.
Step 2: dADP <=> dATP. ATP + dADP <=> ADP + dATP (R01137, EC 2.7.4.6). Catalysed by nucleoside-diphosphate kinase: ndk.
Step 3: New starting compound: GDP => dGDP. dGDP + Thioredoxin disulfide + H2O <=> GDP + Thioredoxin (R02019, EC 1.17.4.1). Catalysed by ribonucleoside-diphosphate reductase alpha chain: CH68_1058; ribonucleoside-diphosphate reductase beta chain: CH68_1055.
Step 4: dGDP <=> dGTP. ATP + dGDP <=> ADP + dGTP (R01857, EC 2.7.4.6). Catalysed by nucleoside-diphosphate kinase: ndk.
Step 5: New starting compound: CDP => dCDP. dCDP + Thioredoxin disulfide + H2O <=> Thioredoxin + CDP (R02024, EC 1.17.4.1). Catalysed by ribonucleoside-diphosphate reductase alpha chain: CH68_1058; ribonucleoside-diphosphate reductase beta chain: CH68_1055.
Step 6: dCDP => dCTP. ATP + dCDP <=> ADP + dCTP (R02326, EC 2.7.4.6). Catalysed by nucleoside-diphosphate kinase: ndk.
Step 7: New starting compound: UDP => dUDP. dUDP + Thioredoxin disulfide + H2O <=> Thioredoxin + UDP (R02018, EC 1.17.4.1). Catalysed by ribonucleoside-diphosphate reductase alpha chain: CH68_1058; ribonucleoside-diphosphate reductase beta chain: CH68_1055.
Step 8: dUDP => dUTP. ATP + dUDP <=> ADP + dUTP (R02331, EC 2.7.4.6). Catalysed by nucleoside-diphosphate kinase: ndk.

Further reactions
  Adenosine => Inosine. Adenosine + H2O <=> Inosine + Ammonia (R01560, EC 3.5.4.4). Catalysed by adenosine deaminase: CH68_1506; purine-nucleoside/S-methyl-5'-thioadenosine phosphorylase / adenosine deaminase: CH68_945.
  Inosine <=> Hypoxanthine. Inosine + Orthophosphate <=> Hypoxanthine + alpha-D-Ribose 1-phosphate (R01863, EC 2.4.2.1). Catalysed by purine-nucleoside phosphorylase: deoD (CH68_1588); purine-nucleoside/S-methyl-5'-thioadenosine phosphorylase / adenosine deaminase: CH68_945.
  Guanosine <=> Guanine. Guanosine + Orthophosphate <=> Guanine + alpha-D-Ribose 1-phosphate (R02147, EC 2.4.2.1). Catalysed by purine-nucleoside phosphorylase: deoD; purine-nucleoside/S-methyl-5'-thioadenosine phosphorylase / adenosine deaminase: CH68_945.
  D-Ribose 5-phosphate => 5-Phospho-alpha-D-ribose 1-diphosphate. ATP + D-Ribose 5-phosphate <=> AMP + 5-Phospho-alpha-D-ribose 1-diphosphate (R01049, EC 2.7.6.1). Catalysed by ribose-phosphate pyrophosphokinase: prs (CH68_1018).
  1-(5'-Phosphoribosyl)-5-amino-4-imidazolecarboxamide <=> 5-Amino-4-imidazolecarboxyamide. 1-(5'-Phosphoribosyl)-5-amino-4-imidazolecarboxamide + Diphosphate <=> 5-Amino-4-imidazolecarboxyamide + 5-Phospho-alpha-D-ribose 1-diphosphate (R04378, EC 2.4.2.7). Catalysed by adenine phosphoribosyltransferase: apt (CH68_1935).
  Adenine => Hypoxanthine. Adenine + H2O <=> Hypoxanthine + Ammonia (R01244, EC 3.5.4.2). Catalysed by adenine deaminase: add (CH68_1375).
  Hypoxanthine => IMP. IMP + Diphosphate <=> Hypoxanthine + 5-Phospho-alpha-D-ribose 1-diphosphate (R01132, EC 2.4.2.8). Catalysed by hypoxanthine phosphoribosyltransferase: hpt (CH68_2088).
  Adenine <=> Deoxyadenosine. Deoxyadenosine + Orthophosphate <=> Adenine + 2-Deoxy-D-ribose 1-phosphate (R02557, EC 2.4.2.1). Catalysed by purine-nucleoside phosphorylase: deoD.
  dAMP <=> dADP. ATP + dAMP <=> ADP + dADP (R01547, EC 2.7.4.3). Catalysed by adenylate kinase: CH68_858.
  Deoxyadenosine => Deoxyinosine. Deoxyadenosine + H2O <=> Deoxyinosine + Ammonia (R02556, EC 3.5.4.4). Catalysed by adenosine deaminase: CH68_1506.
  Deoxyinosine <=> Hypoxanthine. Deoxyinosine + Orthophosphate <=> Hypoxanthine + 2-Deoxy-D-ribose 1-phosphate (R02748, EC 2.4.2.1). Catalysed by purine-nucleoside phosphorylase: deoD.
  AMP <=> Adenine. AMP + Diphosphate <=> Adenine + 5-Phospho-alpha-D-ribose 1-diphosphate (R00190, EC 2.4.2.7). Catalysed by adenine phosphoribosyltransferase: apt.
  Adenosine <=> Adenine. Adenosine + Orthophosphate <=> Adenine + alpha-D-Ribose 1-phosphate (R01561, EC 2.4.2.1). Catalysed by purine-nucleoside phosphorylase: deoD; purine-nucleoside/S-methyl-5'-thioadenosine phosphorylase / adenosine deaminase: CH68_945.
  Xanthine => Xanthosine 5'-phosphate. Xanthosine 5'-phosphate + Diphosphate <=> Xanthine + 5-Phospho-alpha-D-ribose 1-diphosphate (R02142, EC 2.4.2.8). Catalysed by hypoxanthine phosphoribosyltransferase: hpt.
  Xanthosine <=> Xanthine. Xanthosine + Orthophosphate <=> Xanthine + alpha-D-Ribose 1-phosphate (R02297, EC 2.4.2.1). Catalysed by purine-nucleoside phosphorylase: deoD.
  P1,P4-Bis(5'-adenosyl)tetraphosphate => ADP. P1,P4-Bis(5'-adenosyl)tetraphosphate + H2O <=> 2 ADP (R00125, EC 3.6.1.41). Catalysed by bis(5'-nucleosyl)-tetraphosphatase (symmetrical): apaH (CH68_1726).
  Guanine => GMP. GMP + Diphosphate <=> Guanine + 5-Phospho-alpha-D-ribose 1-diphosphate (R01229, EC 2.4.2.8). Catalysed by hypoxanthine phosphoribosyltransferase: hpt.
  dGTP => dGMP. dGTP + H2O <=> dGMP + Diphosphate (R01855, EC 3.6.1.-). Catalysed by XTP/dITP diphosphohydrolase: rdgB (CH68_592).
  dGMP <=> dGDP. ATP + dGMP <=> ADP + dGDP (R02090, EC 2.7.4.8). Catalysed by guanylate kinase: gmk.
  N6-Succino-2-amino-2'-deoxyadenylate => dZMP. N6-Succino-2-amino-2'-deoxyadenylate <=> dZMP + Fumarate (R12851, EC 4.3.2.2). Catalysed by adenylosuccinate lyase: purB.
  dZMP => dZDP. dZMP + ATP <=> dZDP + ADP (R12852, EC 2.7.4.8). Catalysed by guanylate kinase: gmk.
  dZDP => dZTP. dZDP + ATP <=> dZTP + ADP (R12853, EC 2.7.4.6). Catalysed by nucleoside-diphosphate kinase: ndk.
  Deoxyguanosine <=> Guanine. Deoxyguanosine + Orthophosphate <=> Guanine + 2-Deoxy-D-ribose 1-phosphate (R01969, EC 2.4.2.1). Catalysed by purine-nucleoside phosphorylase: deoD.
  dGTP => Deoxyguanosine. dGTP + H2O <=> Deoxyguanosine + Triphosphate (R01856, EC 3.1.5.1). Catalysed by dGTPase: dgt (CH68_1628).
  GTP => Guanosine 3'-diphosphate 5'-triphosphate. ATP + GTP <=> AMP + Guanosine 3'-diphosphate 5'-triphosphate (R00429, EC 2.7.6.5). Catalysed by GTP pyrophosphokinase: CH68_301; GTP diphosphokinase / guanosine-3',5'-bis(diphosphate) 3'-diphosphatase: CH68_1536.
  Guanosine 3'-diphosphate 5'-triphosphate <=> Guanosine 3',5'-bis(diphosphate). Guanosine 3'-diphosphate 5'-triphosphate + H2O <=> Guanosine 3',5'-bis(diphosphate) + Orthophosphate (R03409, EC 3.6.1.11, 3.6.1.40). Catalysed by exopolyphosphatase / guanosine-5'-triphosphate,3'-diphosphate pyrophosphatase: CH68_661.
  Guanosine 3',5'-bis(diphosphate) <=> GDP. Guanosine 3',5'-bis(diphosphate) + H2O <=> GDP + Diphosphate (R00336, EC 3.1.7.2). Catalysed by GTP diphosphokinase / guanosine-3',5'-bis(diphosphate) 3'-diphosphatase: CH68_1536.
  IDP <=> ITP. ATP + IDP <=> ADP + ITP (R00722, EC 2.7.4.6). Catalysed by nucleoside-diphosphate kinase: ndk.
  ITP => IMP. ITP + H2O <=> IMP + Diphosphate (R00720, EC 3.6.1.66). Catalysed by XTP/dITP diphosphohydrolase: rdgB.
  alpha-D-Ribose 1-phosphate <=> D-Ribose 5-phosphate (R01057, EC 5.4.2.2, 5.4.2.7). Catalysed by phosphoglucomutase: CH68_519; phosphopentomutase: deoB (CH68_1800).
  XTP => Xanthosine 5'-phosphate. XTP + H2O <=> Xanthosine 5'-phosphate + Diphosphate (R02720, EC 3.6.1.66). Catalysed by XTP/dITP diphosphohydrolase: rdgB.
  dIDP <=> dITP. ATP + dIDP <=> ADP + dITP (R03530, EC 2.7.4.6). Catalysed by nucleoside-diphosphate kinase: ndk.
  dITP => 2'-Deoxyinosine 5'-phosphate. dITP + H2O <=> 2'-Deoxyinosine 5'-phosphate + Diphosphate (R03531, EC 3.6.1.66). Catalysed by XTP/dITP diphosphohydrolase: rdgB.
  Sulfate => Adenylyl sulfate. ATP + Sulfate <=> Diphosphate + Adenylyl sulfate (R00529, EC 2.7.7.4). Catalysed by sulfate adenylyltransferase subunit 1: cysN (CH68_1112).
  Adenylyl sulfate => 3'-Phosphoadenylyl sulfate. ATP + Adenylyl sulfate <=> ADP + 3'-Phosphoadenylyl sulfate (R00509, EC 2.7.1.25). Catalysed by adenylylsulfate kinase: cysC (CH68_1114).

Compounds on the reference map, across all species
ATP; ADP; CO2; Ammonia; AMP; GDP; Glycine; DNA; GTP; RNA; Glyoxylate; 3'-Phosphoadenylyl sulfate; Adenosine 3',5'-bisphosphate; Sulfate; L-Glutamine; ITP; Urea; IDP; D-Ribose 5-phosphate; 5-Phospho-alpha-D-ribose 1-diphosphate; IMP; dATP; GMP; Adenine; Carbamoyl phosphate; dADP; Oxalate; Adenosine; Adenylyl sulfate; Guanine; Hypoxanthine; dGTP; HCO3-; Inosine; ADP-ribose; Deoxyguanosine; dAMP; dGDP; dGMP; Urate; Xanthine; Guanosine; Allantoate; Deoxyadenosine; 3',5'-Cyclic AMP; (S)-Ureidoglycolate; alpha-D-Ribose 1-phosphate; Xanthosine 5'-phosphate; XTP; Oxalureate; 3',5'-Cyclic GMP; Guanosine 3',5'-bis(diphosphate); P1,P4-Bis(5'-adenosyl)tetraphosphate; P1,P4-Bis(5'-guanosyl) tetraphosphate; dIDP; dITP; 3'-AMP; Oxamate; Xanthosine; (S)-Ureidoglycine; (R)(-)-Allantoin; (S)-Allantoin; 2',3'-Cyclic AMP; N-Formiminoglycine; 5-Phosphoribosylamine; Aminoimidazole ribotide; Adenosine tetraphosphate; Inosine 5'-tetraphosphate; N6-(1,2-Dicarboxyethyl)-AMP; 5'-Phosphoribosylglycinamide; 5-Amino-4-imidazolecarboxyamide; 5'-Phosphoribosyl-N-formylglycinamide; P1,P4-Bis(5'-xanthosyl) tetraphosphate; Guanosine 3'-diphosphate 5'-triphosphate; 2-(Formamido)-N1-(5'-phosphoribosyl)acetamidine; 1-(5'-Phosphoribosyl)-5-amino-4-imidazolecarboxamide; 1-(5'-Phosphoribosyl)-5-formamido-4-imidazolecarboxamide; 1-(5-Phospho-D-ribosyl)-5-amino-4-imidazolecarboxylate; 1-(5'-Phosphoribosyl)-5-amino-4-(N-succinocarboxamide)-imidazole; 5-Aminoimidazole; Deoxyinosine; Urate-3-ribonucleoside; 5-Ureido-4-imidazole carboxylate; 5-Amino-4-imidazole carboxylate; Acetyl adenylate; Guanosine 3'-phosphate; 2',3'-Cyclic GMP; Imidazolone; 2'-Deoxyinosine 5'-phosphate; P1,P3-Bis(5'-adenosyl) triphosphate; 5'-Benzoylphosphoadenosine; 5'-Butyrylphosphoinosine; 5-Hydroxyisourate; 5-Hydroxy-2-oxo-4-ureido-2,5-dihydro-1H-imidazole-5-carboxylate; 5-Carboxyamino-1-(5-phospho-D-ribosyl)imidazole; N6-Succino-2-amino-2'-deoxyadenylate; dZMP; dZDP; dZTP; 8-Hydroxyadenine; 2,8-Dihydroxyadenine

Modules complete in this genome
  De novo purine biosynthesis, PRPP + glutamine => IMP (M00048)
  Adenine ribonucleotide biosynthesis, IMP => ADP,ATP (M00049)
  Guanine ribonucleotide biosynthesis, IMP => GDP,GTP (M00050)
  Deoxyribonucleotide biosynthesis, ADP/GDP/CDP/UDP => dATP/dGTP/dCTP/dUTP (M00053)
  PRPP biosynthesis, ribose-5P => PRPP (M00005)

Related pathways
  Pentose phosphate pathway; Arginine biosynthesis; Alanine, aspartate and glutamate metabolism; Glycine, serine and threonine metabolism; Glyoxylate and dicarboxylate metabolism; Thiamine metabolism; Riboflavin metabolism; Folate biosynthesis
